702439.159 (emmamglass/PATHGENN): Phosphonate and phosphinate metabolism
Organism: Prevotella nigrescens F0103
3 reactions and 3 genes.
The model file names no subsystems; reactions are grouped by the subsystem or pathway that their identifiers have in BiGG, VMH, KEGG or MetaCyc, so a group may be only a fragment of its pathway.
Identifiers like pit:PIN17_A0659 are KEGG genes, often of other species, which seem to stand in for this genome's matching genes.

reaction | equation | compartment | EC | gene rule | PMID
rxn01885_c: CTP:choline-phosphate cytidylyltransferase | 2-Trimethylaminoethylphosphonate + CTP <-> CMP-2-trimethylaminoethylphosphonate + PPi + H+ | cytosol | 2.7.7.15 | pit:PIN17_A0659 | -
rxn00228_c: Phosphonoacetate phosphonohydrolase | Fosfonet + H2O -> Phosphate + Acetate + H+ | cytosol | 3.11.1.2 | smaz:LH19_15825 | -
rxn02900_c: (2-Aminoethyl)phosphonate:pyruvate aminotransferase | Ciliatine + Pyruvate <-> Phosphonoacetaldehyde + L-Alanine | cytosol | 2.6.1.37 | ncn:BZZ01_05225 | -

Genes: pit:PIN17_A0659, smaz:LH19_15825, ncn:BZZ01_05225